Path2Models BMID000000140613: Arginine and proline metabolism
Organism: Haemophilus parasuis serovar 5 (strain SH0165)
36 reactions and 29 genes.
The model assigns no subsystems; reactions are grouped by the KEGG pathway of their KEGG reaction, so a group may be only a fragment of its pathway. Arrows are two-way because the pipeline did not curate directions.

reaction | equation | compartment | EC | gene rule | PMID
2-(Nomega-L-arginino)succinate arginine-lyase (fumarate-forming) | L-argininium(1+) + fumarate(2-) <=> (N(omega)-L-arginino)succinate(1-) | intracellular | 4.3.2.1 | HAPS_0797 or MetaCyc_GH24_797_MONOMER | -
L-Citrulline:L-aspartate ligase (AMP-forming) | H(+) + diphosphate(3-) + AMP + (N(omega)-L-arginino)succinate(1-) <=> L-citrulline zwitterion + ATP + L-aspartate(1-) | intracellular | 6.3.4.5 | HAPS_0970 or MetaCyc_GH24_970_MONOMER | -
Carbamoyl-phosphate:L-ornithine carbamoyltransferase | H(+) + L-citrulline zwitterion + phosphate <=> L-ornithinium(1+) + carbamoyl phosphate(2-) | intracellular | 2.1.3.3 | HAPS_0378 or MetaCyc_GH24_378_MONOMER | -
N2-Acetyl-L-ornithine amidohydrolase | H2O + N(2)-acetyl-L-ornithine zwitterion <=> L-ornithinium(1+) + acetate | intracellular | 3.5.1.14, 3.5.1.16 | HAPS_0453 or MetaCyc_GH24_453_MONOMER | -
N2-Acetyl-L-ornithine:L-glutamate N-acetyltransferase | L-ornithinium(1+) + N-acetyl-L-glutamate(2-) <=> N(2)-acetyl-L-ornithine zwitterion + L-glutamate | intracellular | 2.3.1.35 | HAPS_0453 | -
N2-Acetyl-L-ornithine:2-oxoglutarate aminotransferase | 2-oxoglutarate + N(2)-acetyl-L-ornithine zwitterion <=> 2-acetamido-5-oxopentanoate + L-glutamate | intracellular | 2.6.1.11 | MetaCyc_GH24_1560_MONOMER | -
N-acetyl-L-glutamate-5-semialdehyde:NADP+ 5-oxidoreductase (phosphrylating) | H(+) + N-acetyl-L-gamma-glutamyl phosphate(3-) + NADPH <=> 2-acetamido-5-oxopentanoate + NADP(+) + phosphate | intracellular | 1.2.1.38 | - | -
(S)-1-pyrroline-5-carboxylate:NADP+ oxidoreductase | 2 H2O + (S)-1-pyrroline-5-carboxylate + NADP(+) <=> H(+) + NADPH + L-glutamate | intracellular | 1.5.1.12 | HAPS_1340 or MetaCyc_GH24_1340_MONOMER | -
L-Glutamate:ammonia ligase (ADP-forming) | H(+) + L-glutamine zwitterion + ADP + phosphate <=> NH4(+) + ATP + L-glutamate | intracellular | 6.3.1.2 | HAPS_1634 or MetaCyc_GH24_1634_MONOMER | -
(S)-1-pyrroline-5-carboxylate:NAD+ oxidoreductase | 2 H2O + (S)-1-pyrroline-5-carboxylate + NAD(+) <=> H(+) + NADH(2-) + L-glutamate | intracellular | 1.5.1.-, 1.5.1.12 | HAPS_1340 | -
L-erythro-4-hydroxyglutamate:2-oxoglutarate aminotransferase | 2-oxoglutarate + 4-hydroxy-L-glutamate(1-) <=> L-glutamate + D-4-hydroxy-2-oxoglutarate | intracellular | 2.6.1.1, 2.6.1.23 | HAPS_0403 | -
D-Aspartate:2-oxoglutarate aminotransferase | 4-hydroxy-L-glutamate(1-) + oxaloacetate <=> D-4-hydroxy-2-oxoglutarate + D-aspartate(1-) | intracellular | 2.6.1.21 | HAPS_0403 | -
L-Glutamate 5-semialdehyde:NAD+ oxidoreductase | H2O + L-glutamic 5-semialdehyde zwitterion + NAD(+) <=> 2 H(+) + NADH(2-) + L-glutamate | intracellular | 1.5.1.12 | HAPS_1340 | -
ATP:L-glutamate 5-phosphotransferase | ATP + L-glutamate <=> L-gamma-glutamyl phosphate(2-) + ADP | intracellular | 2.7.2.11 | HAPS_0683 or MetaCyc_GH24_683_MONOMER | -
L-glutamate-5-semialdehyde:NADP+ 5-oxidoreductase (phosphorylating) | H(+) + L-gamma-glutamyl phosphate(2-) + NADPH <=> L-glutamic 5-semialdehyde zwitterion + NADP(+) + phosphate | intracellular | 1.2.1.41 | HAPS_1380 or MetaCyc_GH24_1380_MONOMER | -
R03314 | H(+) + H2O + (S)-1-pyrroline-5-carboxylate <=> L-glutamic 5-semialdehyde zwitterion | intracellular | - | - | -
L-Ornithine:2-oxo-acid aminotransferase | L-ornithinium(1+) + 2-oxoglutarate <=> L-glutamic 5-semialdehyde zwitterion + L-glutamate | intracellular | 2.6.1.13 | MetaCyc_GH24_1560_MONOMER | -
L-Glutamine amidohydrolase | H2O + L-glutamine zwitterion <=> NH4(+) + L-glutamate | intracellular | 1.4.1.13, 1.4.7.1, 3.5.1.2, 3.5.1.38, 4.3.3.6, 6.3.5.4, 6.3.5.5 | HAPS_1634 or MetaCyc_GH24_1601_MONOMER or MetaCyc_GH24_1892_MONOMER or MetaCyc_GH24_1893_MONOMER or MetaCyc_GH24_1959_MONOMER or MetaCyc_GH24_2101_MONOMER or MetaCyc_GH24_2102_MONOMER | -
L-glutamate:NAD+ oxidoreductase (deaminating) | H2O + NAD(+) + L-glutamate <=> H(+) + NADH(2-) + NH4(+) + 2-oxoglutarate | intracellular | 1.4.1.2, 1.4.1.3, 1.4.1.4 | HAPS_0403 or HAPS_2101 or HAPS_2102 | -
L-Glutamate:NADP+ oxidoreductase (deaminating) | H2O + NADP(+) + L-glutamate <=> H(+) + NH4(+) + 2-oxoglutarate + NADPH | intracellular | 1.4.1.13, 1.4.1.2, 1.4.1.3, 1.4.1.4 | HAPS_0403 or HAPS_2101 or HAPS_2102 or MetaCyc_GH24_2101_MONOMER | -
R07415 | gamma-L-glutamylputrescinium(1+) + H2O + dioxygen <=> gamma-glutamyl-gamma-aminobutyraldehyde + NH4(+) + hydrogen peroxide | intracellular | 1.4.3.- | HAPS_2137 | -
ATP:carbamate phosphotransferase | 2 H(+) + carbamoyl phosphate(2-) + ADP <=> CO(2) + NH4(+) + ATP | intracellular | 2.7.2.2 | - | -
Carbon-dioxide:ammonia ligase (ADP-forming,carbamate-phosphorylating) | 3 H(+) + carbamoyl phosphate(2-) + 2 ADP + phosphate <=> CO(2) + NH4(+) + H2O + 2 ATP | intracellular | 6.3.4.16 | MetaCyc_GH24_1601_MONOMER or MetaCyc_GH24_1892_MONOMER or MetaCyc_GH24_1893_MONOMER | -
L-Proline:NAD+ 5-oxidoreductase | H(+) + H(+) + NADH(2-) + (S)-1-pyrroline-5-carboxylate <=> L-proline + NAD(+) | intracellular | 1.5.1.2, 1.5.99.8 | HAPS_0803 or HAPS_1340 | -
trans-4-Hydroxy-L-proline:NAD+ 5-oxidoreductase | H(+) + H(+) + NADH(2-) + 1-pyrroline-3-hydroxy-5-carboxylate <=> NAD(+) + trans-4-hydroxy-L-proline zwitterion | intracellular | 1.5.1.12, 1.5.1.2 | HAPS_0803 | -
trans-4-Hydroxy-L-proline:NADP+ 5-oxidoreductase | H(+) + H(+) + NADPH + 1-pyrroline-3-hydroxy-5-carboxylate <=> NADP(+) + trans-4-hydroxy-L-proline zwitterion | intracellular | 1.5.1.12, 1.5.1.2 | HAPS_0803 | -
trans-4-Hydroxy-L-proline:(acceptor) oxidoreductase | H(+) + FADH2 + 1-pyrroline-3-hydroxy-5-carboxylate <=> trans-4-hydroxy-L-proline zwitterion + FAD | intracellular | 1.5.-.-, 1.5.1.12, 1.5.99.8 | HAPS_0803 | -
L-Proline:NADP+ 5-oxidoreductase | 2 H(+) + (S)-1-pyrroline-5-carboxylate + NADPH <=> L-proline + NADP(+) | intracellular | 1.5.1.2 | HAPS_0803 or HAPS_1340 or MetaCyc_GH24_803_MONOMER | -
L-1-Pyrroline-3-hydroxy-5-carboxylate:NADP+ oxidoreductase | 2 H2O + NADP(+) + 1-pyrroline-3-hydroxy-5-carboxylate <=> H(+) + 4-hydroxy-L-glutamate(1-) + NADPH | intracellular | 1.5.1.12 | HAPS_1340 | -
L-1-Pyrroline-3-hydroxy-5-carboxylate:NAD+ oxidoreductase | 2 H2O + NAD(+) + 1-pyrroline-3-hydroxy-5-carboxylate <=> H(+) + NADH(2-) + 4-hydroxy-L-glutamate(1-) | intracellular | 1.5.1.-, 1.5.1.12 | HAPS_1340 or MetaCyc_GH24_1340_MONOMER | -
L-erythro-4-Hydroxyglutamate:NAD+ oxidoreductase | H2O + L-4-hydroxyglutamate semialdehyde + NAD(+) <=> 2 H(+) + NADH(2-) + 4-hydroxy-L-glutamate(1-) | intracellular | 1.5.1.12, 1.5.99.8 | HAPS_1340 | -
L-proline:(acceptor) oxidoreductase | H(+) + AH2 + (S)-1-pyrroline-5-carboxylate <=> L-proline + an oxidized electron acceptor | intracellular | 1.5.99.8 | HAPS_1340 or HAPS_0803 or MetaCyc_GH24_1340_MONOMER | -
acetyl-CoA:L-glutamate N-acetyltransferase | H(+) + CoA + N-acetyl-L-glutamate(2-) <=> acetyl-CoA(4-) + L-glutamate | intracellular | 2.1.4.1, 2.3.1.1 | MetaCyc_GH24_797_MONOMER | -
L-Arginine amidinohydrolase | H2O + L-argininium(1+) <=> L-ornithinium(1+) + urea | intracellular | 3.5.3.1 | - | -
N-acetyl-L-citrulline amidohydrolase | H2O + N-acetyl-L-citrullinate <=> L-citrulline zwitterion + acetate | intracellular | 3.5.1.16, 3.5.1.- | HAPS_0453 or MetaCyc_GH24_453_MONOMER | -
ATP:N-acetyl-L-glutamate 5-phosphotransferase | ATP + N-acetyl-L-glutamate(2-) <=> N-acetyl-L-gamma-glutamyl phosphate(3-) + ADP | intracellular | 2.7.2.8 | - | -

Genes: HAPS_0970, MetaCyc_GH24_970_MONOMER, HAPS_0797, MetaCyc_GH24_797_MONOMER, HAPS_1634, MetaCyc_GH24_1634_MONOMER, HAPS_1340, MetaCyc_GH24_1340_MONOMER, HAPS_0378, MetaCyc_GH24_378_MONOMER, HAPS_0453, MetaCyc_GH24_453_MONOMER, HAPS_0803, MetaCyc_GH24_803_MONOMER, HAPS_0403, HAPS_0683, MetaCyc_GH24_683_MONOMER, HAPS_1380, MetaCyc_GH24_1380_MONOMER, HAPS_2137, MetaCyc_GH24_1601_MONOMER, MetaCyc_GH24_1892_MONOMER, MetaCyc_GH24_1893_MONOMER, MetaCyc_GH24_1959_MONOMER, MetaCyc_GH24_2101_MONOMER, MetaCyc_GH24_2102_MONOMER, HAPS_2101, HAPS_2102, MetaCyc_GH24_1560_MONOMER